One subsystem of . (ModelSEED/MicrobiomeNotebooks), a genome-scale metabolic model of Mediterraneibacter gnavus ATCC 29149: 13 reactions and 12 genes.
The model file names no subsystems; reactions are grouped by the subsystem or pathway that their identifiers have in BiGG, VMH, KEGG or MetaCyc, so a group may be only a fragment of its pathway.

- Neu5Ac <=> Pyruvate + N-Acetyl-D-mannosamine in the cytosol. N-Acetylneuraminate pyruvate-lyase (N-acetyl-D-mannosamine-forming) (EC 2.7.1.59, 4.1.3.3, 4.2.1.66), encoded by MMHOAN_12600.
- ATP + N-Acetyl-D-mannosamine => ADP + H+ + N-Acetylmannosamine 6-phosphate in the cytosol. ATP:N-acyl-D-mannosamine 6-phosphotransferase (EC 2.7.1.60), encoded by MMHOAN_08625 or MMHOAN_12595.
- N-Acetyl-D-glucosamine 6-phosphate <=> N-Acetylmannosamine 6-phosphate in the cytosol. N-Acetyl-D-glucosamine 6-phosphate 2-epimerase (EC 5.1.3.9), encoded by MMHOAN_12605.
- H2O + N-Acetyl-D-glucosamine 6-phosphate <=> Acetate + D-Glucosamine phosphate in the cytosol. N-Acetyl-D-glucosamine-6-phosphate amidohydrolase (EC 3.5.1.25), encoded by MMHOAN_04355.
- H2O + D-Glucosamine phosphate => NH3 + D-fructose-6-phosphate in the cytosol. D-glucosamine-6-phosphate aminohydrolase (ketol isomerizing) (EC 3.5.99.6), encoded by MMHOAN_14625.
- D-Glucosamine1-phosphate <=> D-Glucosamine phosphate in the cytosol. D-Glucosamine 1-phosphate 1,6-phosphomutase (EC 5.4.2.10), encoded by MMHOAN_13000 or MMHOAN_14525.
- NADP + UDP-MurNAc <=> NADPH + H+ + UDP-N-acetylglucosamine enolpyruvate in the cytosol. UDP-N-acetylmuramate:NADP+ oxidoreductase (EC 1.1.1.158, 1.3.1.98), encoded by MMHOAN_12970 or MMHOAN_12970.
- Acetyl-CoA + D-Glucosamine1-phosphate => CoA + H+ + N-Acetyl-D-glucosamine1-phosphate in the cytosol. Acetyl-CoA:D-glucosamine-1-phosphate N-acetyltransferase (EC 2.3.1.157), encoded by MMHOAN_09785.
- UTP + N-Acetyl-D-glucosamine1-phosphate => PPi + UDP-N-acetylglucosamine in the cytosol. UTP:N-acetyl-alpha-D-glucosamine-1-phosphate uridylyltransferase (EC 2.7.7.23), encoded by MMHOAN_09785.
- H2O + UDP-N-acetylglucosamine => UDP + N-Acetyl-D-mannosamine in the cytosol. UDP-N-acetyl-D-glucosamine 2-epimerase (EC 3.2.1.183, 5.1.3.14), encoded by MMHOAN_00475.
- UDP-N-acetylglucosamine <=> UDP-N-acetyl-D-mannosamine in the cytosol. UDP-N-acetyl-D-glucosamine 2-epimerase (EC 5.1.3.14), encoded by MMHOAN_00475.
- UDP-N-acetylglucosamine + Phosphoenolpyruvate => Phosphate + UDP-N-acetylglucosamine enolpyruvate in the cytosol. Phosphoenolpyruvate:UDP-N-acetyl-D-glucosamine 1-carboxyvinyl-transferase (EC 2.5.1.7), encoded by MMHOAN_01300.
- UDP-N-acetylglucosamine => UDP-N-acetyl-D-galactosamine in the cytosol. UDP-N-acetyl-D-glucosamine 4-epimerase (EC 5.1.3.2, 5.1.3.7), no gene assigned.

Subsystem: Amino sugar and nucleotide sugar metabolism